# Biosynthesis of nucleotide sugars - Neoundibacterium parvum
KEGG pathway upv01250
Organism: Neoundibacterium parvum (Prokaryotes > Bacteria > Betaproteobacteria > Neoundibacterium)
The steps and any description are KEGG's general ones. This genome's genes are matched to them by orthology.
Class: Pathway map

[UDP-MurNAc biosynthesis, Fru-6P => UDP-MurNAc (module M00995, complete in this genome)]
1) D-Fructose 6-phosphate => D-Glucosamine 6-phosphate. L-Glutamine + D-Fructose 6-phosphate <=> L-Glutamate + D-Glucosamine 6-phosphate (R00768, EC 2.6.1.16). Catalysed by glutamine---fructose-6-phosphate transaminase (isomerizing): glmS (EJN92_10775), EJN92_15580.
2) D-Glucosamine 6-phosphate => alpha-D-Glucosamine 1-phosphate. alpha-D-Glucosamine 1-phosphate <=> D-Glucosamine 6-phosphate (R02060, EC 5.4.2.10). Catalysed by phosphoglucosamine mutase: EJN92_19470.
3) alpha-D-Glucosamine 1-phosphate => N-Acetyl-alpha-D-glucosamine 1-phosphate. Acetyl-CoA + alpha-D-Glucosamine 1-phosphate <=> CoA + N-Acetyl-alpha-D-glucosamine 1-phosphate (R05332, EC 2.3.1.157). Catalysed by bifunctional UDP-N-acetylglucosamine pyrophosphorylase / glucosamine-1-phosphate N-acetyltransferase: glmU (EJN92_07370).
4) N-Acetyl-alpha-D-glucosamine 1-phosphate => UDP-N-acetyl-alpha-D-glucosamine. UTP + N-Acetyl-alpha-D-glucosamine 1-phosphate <=> Diphosphate + UDP-N-acetyl-alpha-D-glucosamine (R00416, EC 2.7.7.23). Catalysed by bifunctional UDP-N-acetylglucosamine pyrophosphorylase / glucosamine-1-phosphate N-acetyltransferase: glmU.
5) UDP-N-acetyl-alpha-D-glucosamine => UDP-N-acetyl-3-(1-carboxyvinyl)-D-glucosamine. Phosphoenolpyruvate + UDP-N-acetyl-alpha-D-glucosamine <=> UDP-N-acetyl-3-(1-carboxyvinyl)-D-glucosamine + Orthophosphate (R00660, EC 2.5.1.7). Catalysed by UDP-N-acetylglucosamine 1-carboxyvinyltransferase: murA (EJN92_12155).
6) UDP-N-acetyl-3-(1-carboxyvinyl)-D-glucosamine => UDP-N-acetylmuramate. UDP-N-acetylmuramate + NAD+ <=> UDP-N-acetyl-3-(1-carboxyvinyl)-D-glucosamine + NADH + H+ (R03191, EC 1.3.1.98). Catalysed by UDP-N-acetylmuramate dehydrogenase: EJN92_16645. Alternatively: UDP-N-acetylmuramate + NADP+ <=> UDP-N-acetyl-3-(1-carboxyvinyl)-D-glucosamine + NADPH + H+ (R03192, EC 1.3.1.98). Catalysed by UDP-N-acetylmuramate dehydrogenase: EJN92_16645.

[CMP-KDO biosynthesis, ribulose-5P => CMP-KDO (module M00063, complete in this genome)]
1) D-Ribulose 5-phosphate => D-Arabinose 5-phosphate. D-Arabinose 5-phosphate <=> D-Ribulose 5-phosphate (R01530, EC 5.3.1.13). Catalysed by arabinose-5-phosphate isomerase: EJN92_05115.
2) D-Arabinose 5-phosphate => 3-Deoxy-D-manno-octulosonate 8-phosphate. 3-Deoxy-D-manno-octulosonate 8-phosphate + Orthophosphate <=> Phosphoenolpyruvate + D-Arabinose 5-phosphate + H2O (R03254, EC 2.5.1.55). Catalysed by 2-dehydro-3-deoxyphosphooctonate aldolase (KDO 8-P synthase): EJN92_19595.
3) 3-Deoxy-D-manno-octulosonate 8-phosphate => 3-Deoxy-D-manno-octulosonate. 3-Deoxy-D-manno-octulosonate 8-phosphate + H2O <=> 3-Deoxy-D-manno-octulosonate + Orthophosphate (R03350, EC 3.1.3.45). Catalysed by 3-deoxy-D-manno-octulosonate 8-phosphate phosphatase (KDO 8-P phosphatase): EJN92_05120.
4) 3-Deoxy-D-manno-octulosonate => CMP-3-deoxy-D-manno-octulosonate. CTP + 3-Deoxy-D-manno-octulosonate <=> Diphosphate + CMP-3-deoxy-D-manno-octulosonate (R03351, EC 2.7.7.38). Catalysed by 3-deoxy-manno-octulosonate cytidylyltransferase (CMP-KDO synthetase): EJN92_16500.

[dTDP-L-Rha biosynthesis, Glc-1P => dTDP-L-Rha (module M00793, complete in this genome)]
1) D-Glucose 1-phosphate => dTDP-glucose. dTTP + D-Glucose 1-phosphate <=> Diphosphate + dTDP-glucose (R02328, EC 2.7.7.24). Catalysed by glucose-1-phosphate thymidylyltransferase: rfbA (EJN92_06760).
2) dTDP-glucose => dTDP-4-oxo-6-deoxy-D-glucose. dTDP-glucose <=> dTDP-4-oxo-6-deoxy-D-glucose + H2O (R06513, EC 4.2.1.46). Catalysed by dTDP-glucose 4,6-dehydratase: rfbB (EJN92_06750).
3) dTDP-4-oxo-6-deoxy-D-glucose <=> dTDP-4-dehydro-beta-L-rhamnose (R06514, EC 5.1.3.13). Catalysed by dTDP-4-dehydrorhamnose 3,5-epimerase: rfbC (EJN92_06765).
4) dTDP-4-dehydro-beta-L-rhamnose => dTDP-L-rhamnose. dTDP-L-rhamnose + NADP+ <=> dTDP-4-dehydro-beta-L-rhamnose + NADPH + H+ (R02777, EC 1.1.1.133). Catalysed by dTDP-4-dehydrorhamnose reductase: EJN92_06755.

[UDP-GalNAcA biosynthesis, UDP-GlcNAc => UDP-GalNAcA (module M01036, complete in this genome)]
1) UDP-N-acetyl-alpha-D-glucosamine => UDP-N-acetyl-2-amino-2-deoxy-D-glucuronate. UDP-N-acetyl-alpha-D-glucosamine + 2 NAD+ + H2O <=> UDP-N-acetyl-2-amino-2-deoxy-D-glucuronate + 2 NADH + 2 H+ (R00421, EC 1.1.1.136). Catalysed by UDP-N-acetyl-D-glucosamine/UDP-N-acetyl-D-galactosamine dehydrogenase: EJN92_02240, EJN92_10540.
2) UDP-N-acetyl-2-amino-2-deoxy-D-glucuronate <=> UDP-N-acetyl-D-galactosaminuronic acid (R08706, EC 5.1.3.45). Catalysed by UDP-N-acetylglucosamine/UDP-N-acetyl-alpha-D-glucosaminouronate 4-epimerase: EJN92_10545.
3) From the substrate of step 1: UDP-N-acetyl-alpha-D-glucosamine <=> UDP-N-acetyl-D-galactosamine (R00418, EC 5.1.3.7). Catalysed by UDP-N-acetylglucosamine/UDP-N-acetyl-alpha-D-glucosaminouronate 4-epimerase: EJN92_10545.
4) UDP-N-acetyl-D-galactosamine => UDP-N-acetyl-D-galactosaminuronic acid. UDP-N-acetyl-D-galactosamine + 2 NAD+ + H2O <=> UDP-N-acetyl-D-galactosaminuronic acid + 2 NADH + 2 H+ (R06894, EC 1.1.1.-). Catalysed by UDP-N-acetyl-D-glucosamine/UDP-N-acetyl-D-galactosamine dehydrogenase: EJN92_02240, EJN92_10540.

[UDP-MurNAc biosynthesis, anhMurNAc => UDP-MurNAc (module M00996, complete in this genome)]
1) 1,6-Anhydro-N-acetyl-beta-muramate => N-Acetylmuramic acid 6-phosphate. ATP + 1,6-Anhydro-N-acetyl-beta-muramate + H2O <=> ADP + N-Acetylmuramic acid 6-phosphate (R12755, EC 2.7.1.170). Catalysed by anhydro-N-acetylmuramic acid kinase: EJN92_13270.
2) N-Acetylmuramic acid 6-phosphate => N-Acetylmuramate. N-Acetylmuramic acid 6-phosphate + H2O <=> N-Acetylmuramate + Orthophosphate (R11785, EC 3.1.3.105). Catalysed by N-acetyl-D-muramate 6-phosphate phosphatase: EJN92_13930.
3) N-Acetylmuramate => N-Acetylmuramic acid alpha-1-phosphate. N-Acetylmuramate + ATP <=> N-Acetylmuramic acid alpha-1-phosphate + ADP (R11024, EC 2.7.1.221). Catalysed by N-acetylmuramate 1-kinase: EJN92_13675.
4) N-Acetylmuramic acid alpha-1-phosphate => UDP-N-acetylmuramate. N-Acetylmuramic acid alpha-1-phosphate + UTP <=> UDP-N-acetylmuramate + Diphosphate (R11025, EC 2.7.7.99). Catalysed by N-acetyl-alpha-D-muramate 1-phosphate uridylyltransferase: EJN92_13670.

[UDP-Glc biosynthesis, Glc => UDP-Glc (module M00549, complete in this genome)]
1) alpha-D-Glucose => alpha-D-Glucose 6-phosphate. ATP + alpha-D-Glucose <=> ADP + alpha-D-Glucose 6-phosphate (R01786, EC 2.7.1.2). Catalysed by glucokinase: EJN92_03410, glk (EJN92_03415).
2) alpha-D-Glucose 6-phosphate => D-Glucose 1-phosphate. D-Glucose 1-phosphate <=> alpha-D-Glucose 6-phosphate (R00959, EC 5.4.2.2). Catalysed by phosphomannomutase / phosphoglucomutase: EJN92_14290.
3) D-Glucose 1-phosphate => UDP-glucose. UTP + D-Glucose 1-phosphate <=> Diphosphate + UDP-glucose (R00289, EC 2.7.7.9). Catalysed by UTP---glucose-1-phosphate uridylyltransferase: EJN92_02225.

[UDP-QuiNAc biosynthesis, UDP-GlcNAc => UDP-QuiNAc (module M01009, complete in this genome)]
1) UDP-N-acetyl-alpha-D-glucosamine => UDP-2-acetamido-4-dehydro-2,6-dideoxyglucose. UDP-N-acetyl-alpha-D-glucosamine <=> UDP-2-acetamido-4-dehydro-2,6-dideoxyglucose + H2O (R10266, EC 4.2.1.135). Catalysed by UDP-N-acetylglucosamine 4,6-dehydratase: EJN92_14295.
2) UDP-2-acetamido-4-dehydro-2,6-dideoxyglucose => UDP-2-acetamido-2,6-dideoxy-alpha-D-glucose. UDP-2-acetamido-4-dehydro-2,6-dideoxyglucose + NADPH + H+ <=> UDP-2-acetamido-2,6-dideoxy-alpha-D-glucose + NADP+ (R12556, EC 1.1.1.426). Catalysed by UDP-N-acetyl-alpha-D-quinovosamine dehydrogenase: EJN92_14305. Alternatively: UDP-2-acetamido-4-dehydro-2,6-dideoxyglucose + NADH + H+ <=> UDP-2-acetamido-2,6-dideoxy-alpha-D-glucose + NAD+ (R12760, EC 1.1.1.426). Catalysed by UDP-N-acetyl-alpha-D-quinovosamine dehydrogenase: EJN92_14305.

[GDP-Man biosynthesis, Fru-6P => GDP-Man (module M01000, complete in this genome)]
1) D-Fructose 6-phosphate <=> D-Mannose 6-phosphate. D-Mannose 6-phosphate <=> D-Fructose 6-phosphate (R00772, EC 5.3.1.8). Catalysed by mannose-1-phosphate guanylyltransferase / mannose-6-phosphate isomerase: EJN92_02220, EJN92_06770.
2) D-Mannose 6-phosphate <=> D-Mannose 1-phosphate (R01818, EC 5.4.2.8). Catalysed by phosphomannomutase / phosphoglucomutase: EJN92_14290.
3) D-Mannose 1-phosphate => GDP-mannose. GTP + D-Mannose 1-phosphate <=> Diphosphate + GDP-mannose (R00885, EC 2.7.7.13). Catalysed by mannose-1-phosphate guanylyltransferase / mannose-6-phosphate isomerase: EJN92_02220, EJN92_06770.

[GDP-6-deoxy-Tal biosynthesis, GDP-Man => GDP-6-deoxy-Tal (module M01019, complete in this genome)]
1) GDP-mannose => GDP-4-dehydro-6-deoxy-D-mannose. GDP-mannose <=> GDP-4-dehydro-6-deoxy-D-mannose + H2O (R00888, EC 4.2.1.47). Catalysed by GDPmannose 4,6-dehydratase: gmd (EJN92_06820).
2) GDP-4-dehydro-6-deoxy-D-mannose => GDP-6-deoxy-D-talose. GDP-6-deoxy-D-talose + NAD+ <=> GDP-4-dehydro-6-deoxy-D-mannose + NADH + H+ (R03396, EC 1.1.1.135). Catalysed by GDP-6-deoxy-D-talose 4-dehydrogenase: EJN92_06825. Alternatively: GDP-6-deoxy-D-talose + NADP+ <=> GDP-4-dehydro-6-deoxy-D-mannose + NADPH + H+ (R03398, EC 1.1.1.135). Catalysed by GDP-6-deoxy-D-talose 4-dehydrogenase: EJN92_06825.

[ADP-LDmanHep biosynthesis, sedoheptulose-7P => ADP-LDmanHep (module M00064, partly present)]
1) Sedoheptulose 7-phosphate <=> D-glycero-beta-D-manno-Heptose 7-phosphate (R05645, EC 5.3.1.28). Catalysed by D-sedoheptulose 7-phosphate isomerase: EJN92_06625.
2) D-glycero-beta-D-manno-Heptose 7-phosphate => D-glycero-beta-D-manno-Heptose 1,7-bisphosphate. ATP + D-glycero-beta-D-manno-Heptose 7-phosphate <=> ADP + D-glycero-beta-D-manno-Heptose 1,7-bisphosphate (R05646, EC 2.7.1.167). Catalysed by D-glycero-beta-D-manno-heptose-7-phosphate kinase: rfaE1 (EJN92_14000).
3) D-glycero-beta-D-manno-Heptose 1,7-bisphosphate => D-glycero-beta-D-manno-Heptose 1-phosphate. D-glycero-beta-D-manno-Heptose 1,7-bisphosphate + H2O <=> D-glycero-beta-D-manno-Heptose 1-phosphate + Orthophosphate (R05647, EC 3.1.3.82). Catalysed by D-glycero-D-manno-heptose 1,7-bisphosphate phosphatase: EJN92_04385.
4) D-glycero-beta-D-manno-Heptose 1-phosphate => ADP-D-glycero-beta-D-manno-heptose. ATP + D-glycero-beta-D-manno-Heptose 1-phosphate <=> Diphosphate + ADP-D-glycero-beta-D-manno-heptose (R05644, EC 2.7.7.70). Catalysed by D-glycero-beta-D-manno-heptose 1-phosphate adenylyltransferase: rfaE2 (EJN92_11845).
5) ADP-D-glycero-beta-D-manno-heptose => ADP-L-glycero-beta-D-manno-heptose. Reaction R05176. No gene is listed for this step.

[GDP-DDmanHep biosynthesis, sedoheptulose-7P => GDP-DDmanHep (module M01028, partly present)]
1) Sedoheptulose 7-phosphate <=> D-glycero-alpha-D-manno-Heptose 7-phosphate (R09769, EC 5.3.1.28). Catalysed by D-sedoheptulose 7-phosphate isomerase: EJN92_06625.
2) D-glycero-alpha-D-manno-Heptose 7-phosphate => D-glycero-alpha-D-manno-Heptose 1,7-bisphosphate. Reaction R09770. No gene is listed for this step.
3) D-glycero-alpha-D-manno-Heptose 1,7-bisphosphate => D-glycero-alpha-D-manno-Heptose 1-phosphate. D-glycero-alpha-D-manno-Heptose 1,7-bisphosphate + H2O <=> D-glycero-alpha-D-manno-Heptose 1-phosphate + Orthophosphate (R09771, EC 3.1.3.83). Catalysed by D-glycero-D-manno-heptose 1,7-bisphosphate phosphatase: EJN92_04385.
4) D-glycero-alpha-D-manno-Heptose 1-phosphate => GDP-D-glycero-alpha-D-manno-heptose. Reaction R09772. No gene is listed for this step.

[UDP-Xyl/L-Ara biosynthesis, UDP-Glc => UDP-Xyl => UDP-L-Ala (module M00997, partly present)]
1) UDP-glucose => UDP-glucuronate. UDP-glucose + H2O + 2 NAD+ <=> UDP-glucuronate + 2 NADH + 2 H+ (R00286, EC 1.1.1.22). Catalysed by UDPglucose 6-dehydrogenase: EJN92_06785, EJN92_13995.
2) UDP-glucuronate => UDP-D-xylose. UDP-glucuronate <=> UDP-D-xylose + CO2 (R01384, EC 4.1.1.35). Catalysed by UDP-glucuronate decarboxylase: EJN92_06790.
3) UDP-D-xylose <=> UDP-L-arabinose. Reaction R01473. No gene is listed for this step.

[Further reactions]
CDP-4-dehydro-6-deoxy-D-glucose => CDP-4-dehydro-3,6-dideoxy-D-glucose. CDP-4-dehydro-3,6-dideoxy-D-glucose + NAD+ + H2O <=> CDP-4-dehydro-6-deoxy-D-glucose + NADH + H+ (R03391, EC 1.17.1.1). Catalysed by CDP-4-dehydro-6-deoxyglucose reductase, E3: EJN92_16680.
CDP-4-dehydro-6-deoxy-D-glucose => CDP-4-dehydro-3,6-dideoxy-D-glucose. CDP-4-dehydro-3,6-dideoxy-D-glucose + NADP+ + H2O <=> CDP-4-dehydro-6-deoxy-D-glucose + NADPH + H+ (R03392, EC 1.17.1.1). Catalysed by CDP-4-dehydro-6-deoxyglucose reductase, E3: EJN92_16680.
UDP-N-acetyl-alpha-D-glucosamine <=> UDP-N-acetyl-D-mannosamine (R00420, EC 5.1.3.14). Catalysed by UDP-N-acetylglucosamine 2-epimerase (non-hydrolysing): EJN92_02250, EJN92_09635, EJN92_18710.
UDP-glucose <=> UDP-alpha-D-galactose (R00291, EC 5.1.3.2). Catalysed by UDP-glucose 4-epimerase: galE (EJN92_02235).
alpha-D-Glucose 6-phosphate <=> D-Fructose 6-phosphate (R13199, EC 5.3.1.9). Catalysed by glucose-6-phosphate isomerase: EJN92_02845, EJN92_13700.
N-Acetyl-D-glucosamine => N-Acetyl-alpha-D-glucosamine 1-phosphate. N-Acetyl-D-glucosamine + ATP <=> N-Acetyl-alpha-D-glucosamine 1-phosphate + ADP (R08968, EC 2.7.1.162, 2.7.1.-). Catalysed by N-acetylmuramate 1-kinase: EJN92_13675.

[Modules complete in this genome]
CMP-KDO biosynthesis, ribulose-5P => CMP-KDO (M00063)
UDP-Glc biosynthesis, Glc => UDP-Glc (M00549)
dTDP-L-Rha biosynthesis, Glc-1P => dTDP-L-Rha (M00793)
UDP-GlcNAc biosynthesis, prokaryotes, Fru-6P => UDP-GlcNAc (M00909)
UDP-MurNAc biosynthesis, Fru-6P => UDP-MurNAc (M00995)
UDP-GalNAcA biosynthesis, UDP-GlcNAc => UDP-GalNAcA (M01036)
UDP-QuiNAc biosynthesis, UDP-GlcNAc => UDP-QuiNAc (M01009)
UDP-MurNAc biosynthesis, anhMurNAc => UDP-MurNAc (M00996)
GDP-Man biosynthesis, Fru-6P => GDP-Man (M01000)
GDP-6-deoxy-Tal biosynthesis, GDP-Man => GDP-6-deoxy-Tal (M01019)
